Pathway: Nicotinate and nicotinamide metabolism - Staphylococcus aureus subsp. aureus SA40 (CA-MRSA)
KEGG pathway saus00760
Organism: Staphylococcus aureus subsp. aureus SA40 (CA-MRSA) (Prokaryotes > Bacteria > Bacilli > Staphylococcus)
The steps and any description are KEGG's general ones. This genome's genes are matched to them by orthology.
Class: Metabolism > Metabolism of cofactors and vitamins

[Reactions]
* Nicotinate D-ribonucleotide <=> Deamino-NAD+. ATP + Nicotinate D-ribonucleotide <=> Diphosphate + Deamino-NAD+ (R03005, EC 2.7.7.18). Catalysed by nicotinate-nucleotide adenylyltransferase: SA40_1464.
* Deamino-NAD+ => NAD+. ATP + Deamino-NAD+ + Ammonia <=> AMP + Diphosphate + NAD+ (R00189, EC 6.3.1.5). Catalysed by NAD+ synthase: SA40_1753.
* Nicotinate D-ribonucleotide <=> Nicotinate. Nicotinate D-ribonucleotide + Diphosphate + ADP + Orthophosphate <=> Nicotinate + 5-Phospho-alpha-D-ribose 1-diphosphate + ATP + H2O + H+ (R01724, EC 6.3.4.21). Catalysed by nicotinate phosphoribosyltransferase: SA40_1754.
* Nicotinate D-ribonucleoside <=> Nicotinate. Nicotinate D-ribonucleoside + Orthophosphate <=> Nicotinate + alpha-D-Ribose 1-phosphate + H+ (R02295, EC 2.4.2.1). Catalysed by purine-nucleoside phosphorylase: deoD1 (SA40_0103), deoD2 (SA40_1897).
* Nicotinamide D-ribonucleotide <=> NAD+. ATP + Nicotinamide D-ribonucleotide <=> Diphosphate + NAD+ (R00137, EC 2.7.7.18). Catalysed by nicotinate-nucleotide adenylyltransferase: SA40_1464.
* NAD+ => NADP+. ATP + NAD+ <=> ADP + NADP+ (R00104, EC 2.7.1.23). Catalysed by NAD+ kinase: SA40_0873.
* NAD+ => Nicotinamide. NAD+ + Histone N6-acetyl-L-lysine + H2O <=> Nicotinamide + Histone-L-lysine + O-Acetyl-ADP-ribose + H+ (R10633, EC 2.3.1.286). Catalysed by NAD-dependent protein deacetylase/lipoamidase: SA40_1952.
* NAD+ => Nicotinamide. NAD+ + Protein N6-acetyl-L-lysine + H2O <=> Nicotinamide + Protein lysine + O-Acetyl-ADP-ribose + H+ (R10634, EC 2.3.1.286). Catalysed by NAD-dependent protein deacetylase/lipoamidase: SA40_1952.
* Nicotinamide-beta-riboside <=> Nicotinamide. Nicotinamide-beta-riboside + Orthophosphate <=> Nicotinamide + alpha-D-Ribose 1-phosphate (R02294, EC 2.4.2.1). Catalysed by purine-nucleoside phosphorylase: deoD1, deoD2.
